gamma-linolenate biosynthesis II (animals) in an organism or community that the file does not name
Subsystem of PstKB (ampinzonv/PstKB), a genome-scale metabolic model of an organism or community that the file does not name. It holds 3 reactions.
The model file names no subsystems; reactions are grouped by the subsystem or pathway that their identifiers have in BiGG, VMH, KEGG or MetaCyc, so a group may be only a fragment of its pathway.

- ATP + CoA + Linoleate → PPi + AMP + Linoleoyl-CoA in the d0. RXN-9673 (EC 6.2.1.3), no gene assigned.
- ATP + CoA + Linoleate → PPi + AMP + Linoleoyl-CoA in the r0. RXN-9673 (EC 6.2.1.3), no gene assigned.
- ATP + CoA + Linoleate → PPi + AMP + Linoleoyl-CoA in the compartment x0. RXN-9673 (EC 6.2.1.3), no gene assigned.